One subsystem of Achromobacter xylosoxidans PCF1_G1423 (cristalzucsd/Achromobacter_xylosoxidans), a genome-scale metabolic model of Achromobacter xylosoxidans: 5 reactions and 5 genes.
The model file names no subsystems; reactions are grouped by the subsystem or pathway that their identifiers have in BiGG, VMH, KEGG or MetaCyc, so a group may be only a fragment of its pathway.

1. Glycerate kinase, EC 2.7.1.31
   ATP + (R)-Glycerate => H+ + 3-Phospho-D-glycerate + ADP  (cytoplasm)
   Genes: fig|222.448.peg.5569
   Rhea 23518, 23519; KEGG R01514; MetaNetX MNXR100328

2. Dehydroglycine Hydratase
   H+ + Dehydroglycine + H2O => Glyoxylate + Ammonium  (cytoplasm)
   Genes: fig|222.448.peg.5478

3. Glyoxalate carboligase, EC 4.1.1.47
   H+ + 2 Glyoxylate => 2-Hydroxy-3-oxopropanoate + CO2  (cytoplasm)
   Genes: fig|222.448.peg.4624
   Rhea 10138, 10139; KEGG R00013; MetaNetX MNXR100303

4. Glycolate dehydrogenase (NAD), EC 1.1.1.79, 1.1.1.26, 1.1.1.29
   H+ + Glyoxylate + NADH => Glycolate + NAD+  (cytoplasm)
   Genes: fig|222.448.peg.1866 or fig|222.448.peg.5463
   Rhea 18231, 18230; KEGG R00717; MetaNetX MNXR100331

5. Glycolate dehydrogenase (NADP), EC 1.1.1.79
   H+ + Glyoxylate + NADPH => Glycolate + NADP+  (cytoplasm)
   Genes: fig|222.448.peg.1866 or fig|222.448.peg.5463
   Rhea 10995, 10994; KEGG R00465; MetaNetX MNXR100332

Subsystem: Glyoxylate Metabolism